agita_genomic (mishakula-group/Dechloromonas_agitata_GSM): fatty acid beta-oxidation (peroxisome, yeast)
Organism: an organism or community that the file does not name
24 reactions and 2 genes.

1. acyl-CoA oxidase (rxn09477_c0), EC 1.3.3.6
   O2-c0 + Myristoyl-CoA-c0 -> H2O2-c0 + (2E)-Tetradecenoyl-CoA-c0  (cytosol)
   Genes: NZ_KI912532_1_343137_344297

2. acyl-CoA oxidase (dodecanoyl-CoA), peroxisomal (rxn09478_c0), EC 1.3.3.6
   O2-c0 + Lauroyl-CoA-c0 -> H2O2-c0 + (2E)-Dodecenoyl-CoA-c0  (cytosol)
   Genes: NZ_KI912532_1_343137_344297

3. acyl-CoA oxidase (decanoyl-CoA), peroxisomal (rxn09479_c0), EC 1.3.3.6
   O2-c0 + Decanoyl-CoA-c0 -> H2O2-c0 + (2E)-Decenoyl-CoA-c0  (cytosol)
   Genes: NZ_KI912532_1_343137_344297

4. Succinyl-CoA:acetyl-CoA C-acyltransferase (3OXCOAT), EC 2.3.1.16
   CoA-c0 + 3-Oxoadipyl-CoA-c0 -> Acetyl-CoA-c0 + Succinyl-CoA-c0  (cytosol)
   Genes: NZ_KI912532_1_2268105_2269373

5. acetyl-CoA:propanoyl-CoA 2-C-acetyltransferase (ACACT10m), EC 2.3.1.16
   Acetyl-CoA-c0 + Propionyl-CoA-c0 <-> CoA-c0 + 2-Methylacetoacetyl-CoA-c0  (cytosol)
   Genes: NZ_KI912532_1_2268105_2269373

6. butanoyl-CoA:acetyl-CoA C-butanoyltransferase (ACACT2), EC 2.3.1.16
   Acetyl-CoA-c0 + Butyryl-CoA-c0 <-> CoA-c0 + 3-Oxohexanoyl-CoA-c0  (cytosol)
   Genes: NZ_KI912532_1_2268105_2269373

7. Octanoyl-CoA:acetyl-CoA C-acyltransferase (ACACT4m), EC 2.3.1.16
   Acetyl-CoA-c0 + Octanoyl-CoA-c0 <-> CoA-c0 + 3-Oxodecanoyl-CoA-c0  (cytosol)
   Genes: NZ_KI912532_1_2268105_2269373

8. myristoyl-CoA:acetylCoA C-myristoyltransferase (ACACT7m), EC 2.3.1.16
   Acetyl-CoA-c0 + Myristoyl-CoA-c0 <-> CoA-c0 + 3-Oxopalmitoyl-CoA-c0  (cytosol)
   Genes: NZ_KI912532_1_2268105_2269373

9. Decanoyl-CoA:acetyl-CoA C-acyltransferase (ACACT5r_1), EC 2.3.1.16
   Acetyl-CoA-c0 + Decanoyl-CoA-c0 <-> CoA-c0 + 3-Oxododecanoyl-CoA-c0  (cytosol)
   Genes: NZ_KI912532_1_2268105_2269373

10. Hexanoyl-CoA:acetyl-CoA C-acyltransferase (rxn03248_c0), EC 2.3.1.16
   Acetyl-CoA-c0 + Hexanoyl-CoA <-> CoA-c0 + 3-Oxooctanoyl-CoA-c0  (cytosol)
   Genes: NZ_KI912532_1_2268105_2269373

11. acetyl-CoA C-acyltransferase, putative / 3-ketoacyl-CoA thiolase, putative (rxn03288_c0), EC 2.3.1.16
   CoA-c0 + 3alpha,7alpha-Dihydroxy-5beta-24-oxocholestanoyl-CoA -> Propionyl-CoA-c0 + Chenodeoxyglycocholoyl-CoA  (cytosol)
   Genes: NZ_KI912532_1_2268105_2269373

12. rxn03796 (rxn03796_c0), EC 2.3.1.16
   CoA-c0 + Benzoyl acetyl-CoA <-> H+-c0 + Acetyl-CoA-c0 + Benzoyl-CoA-c0  (cytosol)
   Genes: NZ_KI912532_1_2268105_2269373

13. Acyl-CoA:acetyl-CoA C-acyltransferase (KATp), EC 2.3.1.16
   Acetyl-CoA-c0 + Acyl-CoA-c0 <-> CoA-c0 + 3-Oxoacyl-CoA-c0  (cytosol)
   Genes: NZ_KI912532_1_2268105_2269373

14. Lauroyl-CoA:acetyl-CoA C-acyltransferase (ACACT6m), EC 2.3.1.16
   Acetyl-CoA-c0 + Lauroyl-CoA-c0 <-> CoA-c0 + 3-Oxotetradecanoyl-CoA-c0  (cytosol)
   Genes: NZ_KI912532_1_2268105_2269373

15. rxn07681 (rxn07681_c0), EC 2.3.1.16
   Acetyl-CoA-c0 + OPC6-CoA <-> CoA-c0 + 3-Oxo-OPC8-CoA  (cytosol)
   Genes: NZ_KI912532_1_2268105_2269373

16. rxn07685 (rxn07685_c0), EC 2.3.1.16
   Acetyl-CoA-c0 + OPC4-CoA <-> CoA-c0 + 3-Oxo-OPC6-CoA  (cytosol)
   Genes: NZ_KI912532_1_2268105_2269373

17. rxn07689 (rxn07689_c0), EC 2.3.1.16
   Acetyl-CoA-c0 + (+)-7-Isojasmonic acid CoA <-> CoA-c0 + 3-Oxo-OPC4-CoA  (cytosol)
   Genes: NZ_KI912532_1_2268105_2269373

18. rxn07727 (rxn07727_c0), EC 2.3.1.16
   Acetyl-CoA-c0 + (4Z,7Z,10Z,13Z,16Z,19Z)-Docosahexaenoyl-CoA <-> CoA-c0 + (6Z,9Z,12Z,15Z,18Z,21Z)-3-Oxotetracosahexa-6,9,12,15,18,21-enoyl-CoA  (cytosol)
   Genes: NZ_KI912532_1_2268105_2269373

19. rxn07743 (rxn07743_c0), EC 2.3.1.16
   Acetyl-CoA-c0 + (4Z,7Z,10Z,13Z,16Z)-Docosapentaenoyl-CoA <-> CoA-c0 + (6Z,9Z,12Z,15Z,18Z)-3-Oxotetracosapenta-6,9,12,15,18-enoyl-CoA  (cytosol)
   Genes: NZ_KI912532_1_2268105_2269373

20. 7-methyl-3-oxo-6-octenoyl-CoA:acetyl-CoA C-acyltransferase (rxn07880_c0), EC 2.3.1.16
   CoA-c0 + 7-Methyl-3-oxo-6-octenoyl-CoA <-> Acetyl-CoA-c0 + 5-Methylhex-4-enoyl-CoA  (cytosol)
   Genes: NZ_KI912532_1_2268105_2269373

21. 3-methylcrotonyl-CoA:acetyl-CoA C-acyltransferase (rxn07884_c0), EC 2.3.1.16
   CoA-c0 + 5-Methyl-3-oxo-4-hexenoyl-CoA <-> H+-c0 + Acetyl-CoA-c0 + Dimethylacryloyl-CoA-c0  (cytosol)
   Genes: NZ_KI912532_1_2268105_2269373

22. acyl-CoA oxidase (octadecanoyl-CoA), peroxisomal (rxn09475_c0), EC 1.3.3.6
   H+-c0 + O2-c0 + strcoa-c0 -> H2O2-c0 + (2E)-Octadecenoyl-CoA-c0  (cytosol)
   Genes: NZ_KI912532_1_343137_344297

23. 3-ketoacyl-CoA thiolase (rxn08767_c0), EC 2.3.1.16
   CoA-c0 + 3-Oxostearoyl-CoA-c0 -> H+-c0 + Acetyl-CoA-c0 + Palmitoyl-CoA-c0  (cytosol)
   Genes: NZ_KI912532_1_2268105_2269373

24. acyl-CoA oxidase (hexadecanoyl-CoA), peroxisomal (rxn09476_c0), EC 1.3.3.6
   O2-c0 + Palmitoyl-CoA-c0 -> H2O2-c0 + (2E)-Hexadecenoyl-CoA-c0  (cytosol)
   Genes: NZ_KI912532_1_343137_344297

Genes: NZ_KI912532_1_2268105_2269373, NZ_KI912532_1_343137_344297